glycerophosphodiester degradation in an organism or community that the file does not name
Subsystem of LPlantarum (Anna-cell/mimeco), a genome-scale metabolic model of an organism or community that the file does not name. It holds 7 reactions and 1 gene.

1. glycerol-3-phosphate dehydrogenase (menaquinone 7) (rxn05739_c0), EC 1.1.5.3
   Glycerol-3-phosphate + Menaquinone 7 -> Glycerone-phosphate + mql7  (cytosol)
   Genes: WP_022638505.1

2. sn-glycerol 3-phosphate:ubiquinone-8 oxidoreductase (rxn08556_c0), EC 1.1.5.3
   Glycerol-3-phosphate + Ubiquinone-8 -> Glycerone-phosphate + Ubiquinol-8  (cytosol)
   Genes: WP_022638505.1

3. glycerol-3-phosphate dehydrogenase (menaquinone-8) (rxn08557_c0), EC 1.1.5.3
   Glycerol-3-phosphate + Menaquinone 8 -> Glycerone-phosphate + Menaquinol 8  (cytosol)
   Genes: WP_022638505.1

4. anaerobic glycerol-3-phosphate dehydrogenase (rxn08558_c0), EC 1.1.5.3
   Glycerol-3-phosphate + 2-Demethylmenaquinone 8 -> Glycerone-phosphate + 2-Demethylmenaquinol 8  (cytosol)
   Genes: WP_022638505.1

5. glycerol-3-phosphate dehydrogenase (methylmenaquinone 7) (rxn13709_c0), EC 1.1.5.3
   Glycerol-3-phosphate + methylmenaquinone 7 -> Glycerone-phosphate + methymenaquinol 7  (cytosol)
   Genes: WP_022638505.1

6. sn-glycerol 3-phosphate:ubiquinone oxidoreductase (rxn14017_c0), EC 1.1.5.3
   Glycerol-3-phosphate + Q -> Glycerone-phosphate + QH2  (cytosol)
   Genes: WP_022638505.1

7. sn-glycerol 3-phosphate:quinone oxidoreductase (rxn14229_c0), EC 1.1.5.3
   Glycerol-3-phosphate + Chinone -> Glycerone-phosphate + Quinol  (cytosol)
   Genes: WP_022638505.1